Steroid biosynthesis in Lactiplantibacillus plantarum
Subsystem of Lactobacillus plantarum strain PS128 (Tjmoutinho/Lactobacillus), a genome-scale metabolic model of Lactiplantibacillus plantarum. It holds 4 reactions and 1 gene.
The model file names no subsystems; reactions are grouped by the subsystem or pathway that their identifiers have in BiGG, VMH, KEGG or MetaCyc, so a group may be only a fragment of its pathway.

1. rxn07312, EC 2.1.1.41
   S-Adenosyl-L-methionine + Cycloartenol <=> S-Adenosyl-homocysteine + H+ + 24-Methylenecycloartanol  (cytosol)
   Genes: 1590_._148_._peg_._442

2. S-Adenosyl-L-methionine:zymosterol C-methyltransferase, EC 2.1.1.41
   S-Adenosyl-L-methionine + Zymosterol <=> S-Adenosyl-homocysteine + H+ + Fecosterol  (cytosol)
   Genes: 1590_._148_._peg_._442

3. (S)-2,3-Epoxysqualene mutase (cyclizing, lanosterol-forming), EC 5.4.99.7
   Lanosterol => Squalene 2,3-oxide  (cytosol)

4. squalene,NADPH:oxygen oxidoreductase (2,3-epoxidizing), EC 1.14.13.132, 1.14.99.7
   H2O + NADP + Squalene 2,3-oxide => NADPH + O2 + H+ + Supraene  (cytosol)